One subsystem of bin_019 (David-Lee86/min-com-choc), a genome-scale metabolic model of an organism or community that the file does not name: 21 reactions and 32 genes.

reaction | equation | compartment | EC | gene rule | PMID
Glutamate--tRNA ligase | a tRNAglu + L-glutamate + ATP => an L-glutamyl-[tRNAGlu] + diphosphate + AMP | cytosol | - | bin_019_contig21_11375_12790_+ | -
L-threonine:tRNAThr ligase (AMP-forming) | a tRNAThr + L-threonine + ATP => an L-threonyl-[tRNAThr] + diphosphate + AMP | cytosol | - | (bin_019_contig20_3354_4337_-) or (bin_019_contig20_2950_3327_-) or (bin_019_contig20_4406_4876_-) | -
L-valine:tRNAVal ligase (AMP-forming) | a tRNAVal + L-valine + ATP => an L-valyl-[tRNAVal] + diphosphate + AMP | cytosol | - | bin_019_contig31_35775_38630_- | -
ASPARAGINE--TRNA-LIGASE-RXN | tRNAAsn + L-asparagine + ATP => an L-asparaginyl-[tRNAAsn] + diphosphate + AMP | cytosol | - | bin_019_contig9_4151_5551_+ | -
ISOLEUCINE--TRNA-LIGASE-RXN | a tRNAIle + L-isoleucine + ATP => an L-isoleucyl-[tRNAIle] + diphosphate + AMP | cytosol | - | bin_019_contig16_118340_121156_+ | -
RXN-16165 | initiator tRNAMet + L-methionine + ATP => an L-methionyl-[initiator tRNAMet] + diphosphate + AMP | cytosol | - | (bin_019_contig15_949067_949360_+) or (bin_019_contig15_947289_949082_+) | -
L-methionine:tRNAMet ligase (AMP-forming) | elongator tRNAMet + L-methionine + ATP => an L-methionyl-[elongator tRNAMet] + diphosphate + AMP | cytosol | - | (bin_019_contig15_949067_949360_+) or (bin_019_contig15_947289_949082_+) | -
GLYCINE--TRNA-LIGASE-RXN | a tRNAGly + glycine + ATP => a glycyl-[tRNAGly] + diphosphate + AMP | cytosol | - | (bin_019_contig25_165206_165934_+) or (bin_019_contig25_164285_165196_+) or (bin_019_contig25_165967_167274_+) | -
L-serine:tRNASer ligase (AMP-forming) | a tRNAser + L-serine + ATP => an L-seryl-[tRNAser] + diphosphate + AMP | cytosol | - | bin_019_contig1_22757_24049_- | -
GlnRS | a tRNAGln + L-glutamine + ATP => an L-glutaminyl-[tRNAGln] + diphosphate + AMP | cytosol | - | bin_019_contig1_163812_165479_- | -
HISTIDINE--TRNA-LIGASE-RXN | a tRNAHis + L-histidine + ATP => an L-histidyl-[tRNAHis] + diphosphate + AMP | cytosol | - | (bin_019_contig25_103345_103788_-) or (bin_019_contig25_104353_105165_-) or (bin_019_contig25_103871_104326_-) or (bin_019_contig25_102176_103132_-) | -
L-lysine-transfer RNA ligase | L-lysine + a tRNALys + ATP => an L-lysyl-[tRNALys] + diphosphate + AMP | cytosol | - | bin_019_contig8_125976_127496_- | -
L-phenylalanine:tRNAPhe ligase (AMP-forming) | a tRNAPhe + L-phenylalanine + ATP => an L-phenylalanyl-[tRNAPhe] + diphosphate + AMP | cytosol | - | (bin_019_contig20_1_348_-) or (bin_019_contig13_3_1076_+) or (bin_019_contig20_415_1398_-) | -
CYSTEINE--TRNA-LIGASE-RXN | a tRNACys + L-cysteine + ATP => an L-cysteinyl-[tRNACys] + diphosphate + AMP | cytosol | - | bin_019_contig18_19311_20696_+ | -
L-proline:tRNAPro ligase (AMP-forming) | a tRNAPro + L-proline + ATP => an L-prolyl-[tRNAPro] + diphosphate + AMP | cytosol | - | bin_019_contig6_5932_7647_+ | -
ALANINE--TRNA-LIGASE-RXN | a tRNAAla + L-alanine + ATP => an L-alanyl-[tRNAAla] + diphosphate + AMP | cytosol | - | - | -
ARGININE--TRNA-LIGASE-RXN | a tRNAArg + L-arginine + ATP => an L-arginyl-[tRNAArg] + diphosphate + AMP | cytosol | - | (bin_019_contig8_43441_45186_-) or (bin_019_contig15_415992_417722_+) | -
L-tryptophan-tRNATrp ligase (AMP-forming) | L-tryptophan + a tRNATrp + ATP => AMP + diphosphate + an L-tryptophanyl-[tRNATrp] | cytosol | - | bin_019_contig12_78936_79943_+ | -
ASPARTATE--TRNA-LIGASE-RXN | tRNAasp + L-aspartate + ATP => an L-aspartyl-[tRNAasp] + diphosphate + AMP | cytosol | - | bin_019_contig15_409468_411252_- | -
L-leucine:tRNALeu ligase (AMP-forming) | a tRNALeu + L-leucine + ATP => an L-leucyl-[tRNALeu] + diphosphate + AMP | cytosol | - | (bin_019_contig18_128713_129180_-) or (bin_019_contig18_128255_128575_-) or (bin_019_contig18_126600_128258_-) | -
L-tyrosine:tRNATyr ligase (AMP-forming) | a tRNATyr + L-tyrosine + ATP => an L-tyrosyl-[tRNATyr] + diphosphate + AMP | cytosol | - | bin_019_contig15_3_731_+ | -

Subsystem: tRNA charging